1693.0 (lanl/friendlyNets): Exchange and demand reactions
Organism: Bifidobacterium minimum
77 reactions.

Boundary reactions, extracellular space, both ways: L-methionine R-oxide; Pb; Salicin; Cd2+; GLUM; D-Fructose; H2O; Cu2+; H+; L-Leucine; D-Mannitol; Cys-Gly; NH3; Ni2+; Fe2+; Maltose; K+; Glycerol; Phosphate; L-Methionine; Zn2+; Sucrose; Dulcose; L-Glutamate; GABA; Spermidine; D-Methionine; N-Acetyl-D-glucosamine; Ursin; Putrescine; L-Asparagine; Allantoin; Riboflavin; L-Arabinose; Amylotriose; Sorbitol; Cytosine; D-Mannose; Thiamin; L-Tryptophan; Na+; Mn2+; Co2+; L-Methionine S-oxide; Cl-; Hg2+; D-Glucose; TRHL; Mg; Maltohexaose; L-Tyrosine; L-Isoleucine; BIOT; Uracil; L-Valine; Thymine; L-Phenylalanine; Ala-Ala; fe3; O2; CO2.
Boundary reactions, cytosol, leaves the system: Biomass; glycogen(n-1); S-Adenosyl-4-methylthio-2-oxobutanoate.
Boundary reactions, extracellular space, enters the system: Deoxyadenosine; Folate; AMP; Adenosine; GSH; Ca2+; Ala-His; 8-Amino-7-oxononanoate; Heme; Dephospho-CoA; S-Adenosyl-L-methionine; 1,2-Diacyl-sn-glycerol dioctadecanoyl.
Boundary reactions, extracellular space, leaves the system: 7-8-Diaminononanoate.